Gut microbiome atlas model msp_1639, a genome-scale metabolic model of Desulfovibrio sp. An276 (metagenomic species pangenome msp_1639): subsystems with one or two reactions
The model file names no subsystems; reactions are grouped by the subsystem or pathway that their identifiers have in BiGG, VMH, KEGG or MetaCyc, so a group may be only a fragment of its pathway.

(aminomethyl)phosphonate degradation
1. Pyrophosphate phosphohydrolase, EC 3.6.1.1
   H2O + PPi → 2 Phosphate + 2 H+  (cytosol)

pyruvate fermentation to acetate and lactate I
1. pyruvate:NAD+ 2-oxidoreductase (CoA-acetylating), EC 1.2.4.1, 1.8.1.4, 2.3.1.12, 1.2.1.51
   NAD + CoA + Pyruvate → NADH + CO2 + Acetyl-CoA  (cytosol)

glucose and glucose-1-phosphate degradation
1. D-Glucose-1-phosphate phosphohydrolase, EC 3.1.3.10
   H2O + Glucose-1-phosphate → Phosphate + D-Glucose + H+  (cytosol)

D-Alanine metabolism
1. L-Alanine racemase, EC 5.1.1.1
   L-Alanine ⇌ D-Alanine  (cytosol)
2. D-AlanineD-Alanine ligase (ADP-forming), EC 6.3.2.4
   ATP + 2 D-Alanine → ADP + Phosphate + H+ + Ala-Ala  (cytosol)

superpathway of chorismate metabolism
1. GTP 7,8-8,9-dihydrolase, EC 3.5.4.16
   H2O + GTP → Formate + H+ + 7,8-Dihydroneopterin 3'-triphosphate  (cytosol)

beta-Alanine metabolism
1. L-Aspartate 1-carboxy-lyase, EC 4.1.1.11, 4.1.1.15
   L-Aspartate + H+ → CO2 + beta-Alanine  (cytosol)
2. (R)-Pantoate:beta-alanine ligase (AMP-forming), EC 6.3.2.1
   ATP + beta-Alanine + Pantoate → PPi + AMP + PAN  (cytosol)

S-methyl-5-thio-alpha-D-ribose 1-phosphate degradation II
1. O-Acetyl-L-homoserine acetate-lyase (adding methanethiol), EC 2.5.1.49, 4.2.99.10
   MTTL + O-Acetyl-L-homoserine → Acetate + L-Methionine + H+  (cytosol)

beta-alanine biosynthesis II
1. Propanoate:CoA ligase (AMP-forming), EC 6.2.1.17, 6.2.1.1
   ATP + CoA + H+ + Propionate → PPi + AMP + Propionyl-CoA  (cytosol)

Carbon fixation in photosynthetic organisms
1. D-Fructose 6-phosphate:D-glyceraldehyde-3-phosphate glycolaldehyde, EC 2.2.1.1
   D-fructose-6-phosphate + Glyceraldehyde3-phosphate ⇌ D-Xylulose5-phosphate + D-Erythrose4-phosphate  (cytosol)
2. Sedoheptulose 1,7-bisphosphate D-glyceraldehyde-3-phosphate-lyase, EC 4.1.2.13
   Sedoheptulose 1,7-bisphosphate ⇌ Glycerone-phosphate + D-Erythrose4-phosphate  (cytosol)

Inositol phosphate metabolism
1. myo-Inositol 1-phosphate phosphahydrolase, EC 3.1.3.25
   H2O + Inositol 1-phosphate → Phosphate + H+ + L-Inositol  (cytosol)
2. myo-Inositol 4-phosphate phosphahydrolase, EC 3.1.3.25
   H2O + Inositol 4-phosphate → Phosphate + H+ + L-Inositol  (cytosol)

Synthesis and degradation of ketone bodies
1. (S)-3-Hydroxy-3-methylglutaryl-CoA acetoacetate-lyase, EC 4.1.3.4
   HMG-CoA ⇌ Acetyl-CoA + Acetoacetate  (cytosol)

succinoglycan biosynthesis
1. UDP galactose:undecaprenyl-phosphate galactose phosphotransferase, EC 2.7.8.6
   UDP-galactose + Undecaprenylphosphate ⇌ UMP + alpha-D-Galactosyl-diphosphoundecaprenol  (cytosol)

4-hydroxyphenylacetate degradation
1. 4-hydroxy-2-oxo-heptandioate succinate semialdehyde-lyase, EC 4.1.2.-
   4-Hydroxy-2-ketopimelate ⇌ Pyruvate + 4-Oxobutanoate  (cytosol)
2. 5-Oxopent-3-ene-1,2,5-tricarboxylate carboxy-lyase, EC 4.1.1.68
   H+ + 5-Carboxy-2-oxohept-3-enedioate → CO2 + 2-Oxohept-3-enedioate  (cytosol)

L-idonate degradation
1. D-Gluconate:NAD+ 5-oxidoreductase, EC 1.1.1.69
   NADH + H+ + 5-Dehydrogluconate → NAD + GLCN  (cytosol)
2. D-Gluconate:NADP+ 5-oxidoreductase, EC 1.1.1.69
   NADPH + H+ + 5-Dehydrogluconate → NADP + GLCN  (cytosol)

sedoheptulose bisphosphate bypass
1. ATP:Sedoheptulose 7-phosphate 1-phosphotransferase, EC 2.7.1.11
   ATP + Sedoheptulose7-phosphate → ADP + Sedoheptulose 1,7-bisphosphate  (cytosol)

L-lysine biosynthesis I
1. L-Aspartate-4-semialdehyde hydro-lyase (adding pyruvate and, EC 4.2.1.52
   Pyruvate + L-Aspartate4-semialdehyde → 2 H2O + H+ + Dihydrodipicolinate  (cytosol)

Lysine degradation
1. glutarate-semialdehyde:NAD+ oxidoreductase, EC 1.2.1.20
   H2O + NAD + 5-Oxopentanoate → NADH + 2 H+ + Glutarate  (cytosol)
2. 5,10-Methylenetetrahydrofolate:glycine hydroxymethyltransferase, EC 2.1.2.1, 4.1.2.-
   Glycine + 4-Trimethylammoniobutanal ⇌ 3-Hydroxy-N6,N6,N6-trimethyl-L-lysine  (cytosol)

C5-Branched dibasic acid metabolism
1. Itaconate:CoA ligase (ADP-forming), EC 6.2.1.5
   ATP + CoA + Itaconate ⇌ ADP + Phosphate + Itaconyl-CoA  (cytosol)

glycocholate metabolism (bacteria)
1. 3alpha,7alpha,12alpha-Trihydroxy-5beta-cholanate:NAD+, EC 1.1.1.159
   NADH + H+ + 3alpha,12alpha-Dihydroxy-7-oxo-5beta-cholanate → NAD + Cholate  (cytosol)

Biotin metabolism
1. 6-Carboxyhexanoyl-CoA:L-alanine C-carboxyhexanoyltransferase, EC 2.3.1.47
   L-Alanine + H+ + Pimeloyl-CoA → CoA + CO2 + 8-Amino-7-oxononanoate  (cytosol)
2. S-Adenosyl-L-methionine:8-amino-7-oxononanoate aminotransferase, EC 2.6.1.62
   7-8-Diaminononanoate + S-Adenosyl-4-methylthio-2-oxobutanoate → S-Adenosyl-L-methionine + 8-Amino-7-oxononanoate  (cytosol)

Lipopolysaccharide biosynthesis
1. CTP:3-deoxy-D-manno-octulosonate cytidylyltransferase, EC 2.7.7.38
   CTP + KDO → PPi + CMP-KDO  (cytosol)
2. sedoheptulose 7-phosphate isomerase, EC 5.-.-.-
   Sedoheptulose7-phosphate ⇌ D-Glycero-D-manno-heptose7-phosphate  (cytosol)

superpathway of seleno-compound metabolism
1. O3-Acetyl-L-serine acetate-lyase (adding hydrogen sulfide), EC 2.5.1.47
   O-Acetyl-L-serine + Selenide ⇌ Acetate + H+ + Selenocysteine  (cytosol)

Caprolactam degradation
1. epsilon-Caprolactone lactonohydrolase, EC 3.1.1.17
   H2O + 2-Oxepanone → H+ + 6-Hydroxyhexanoate  (cytosol)
2. 6-Hydroxyhexanoate:NADP+ oxidoreductase, EC 1.1.1.2
   NADPH + H+ + 6-Oxohexanoate → NADP + 6-Hydroxyhexanoate  (cytosol)

arachidonate metabolites biosynthesis
1. (5-Glutamyl)-peptide:amino-acid 5-glutamyltransferase, EC 2.3.2.2
   H2O + Leukotriene C4 ⇌ L-Glutamate + LTD4  (cytosol)

D-Arginine and D-ornithine metabolism
1. D-threo-2,4-diaminopentanoate:NADP+ oxidoreductase(phosphorylating), EC 1.2.1.12, 1.4.1.12
   H2O + NADP + 2,4-Diaminopentanoate ⇌ NADPH + NH3 + H+ + 2-Amino-4-oxopentanoate  (cytosol)

enterobacterial common antigen biosynthesis
1. dTDP-4-amino-4,6-dideoxy-D-galactose:2-oxoglutarate aminotransferase, EC 2.6.1.59, 2.6.1.33
   2-Oxoglutarate + dTDP-4-amino-4,6-dideoxy-D-galactose → L-Glutamate + dTDP-4-oxo-6-deoxy-D-glucose  (cytosol)
2. UDP-N-acetylglucosamine:undecaprenylphosphate N-acetylglucosamine -1-phosphate transferase, EC 2.7.8.33
   UDP-N-acetylglucosamine + Undecaprenylphosphate ⇌ UMP + Undecaprenyl diphospho N-acetyl-glucosamine  (cytosol)

Phenylpropanoid biosynthesis
1. beta-D-Glucosyl-2-coumarinate glucohydrolase, EC 3.2.1.21
   H2O + beta-D-Glucosyl-2-coumarinate → D-Glucose + 2-Coumarinate  (cytosol)

Chlorocyclohexane and chlorobenzene degradation
1. Chloroacetic acid halidohydrolase, EC 3.8.1.2, 3.8.1.3
   H2O + Chloroacetic acid ⇌ H+ + Cl- + Glycolate  (cytosol)

Styrene degradation
1. AMID5, EC 3.5.1.4
   H2O + Acrylamide → NH3 + Acrylate  (cytosol)

acetyl-CoA fermentation to butanoate II
1. (S)-3-Hydroxybutanoyl-CoA:NADP+ oxidoreductase, EC 1.1.1.157
   NADPH + H+ + Acetoacetyl-CoA → NADP + 3-Hydroxybutanoyl-CoA  (cytosol)

Aminobenzoate degradation
1. Acylamide aminohydrolase, EC 3.5.1.4
   H2O + Benzamide → NH3 + Benzoate  (cytosol)

Butirosin and neomycin biosynthesis
1. FMNH2:NAD+ oxidoreductase, EC 1.5.1.29
   NADH + FMN + H+ → NAD + FMNH2  (cytosol)
2. FMNH2:NADP+ oxidoreductase, EC 1.5.1.29
   NADPH + FMN + H+ → NADP + FMNH2  (cytosol)

Biosynthesis of ansamycins
1. sedoheptulose-7-phosphate:D-glyceraldehyde-3-phosphate, EC 2.2.1.1
   ribose-5-phosphate + Aminofructose 6-phosphate → Sedoheptulose7-phosphate + Iminoerythrose 4-phosphate  (cytosol)

Bisphenol degradation
1. aryl-ester hydrolase, EC 3.1.1.2
   Acetate + Quinol → H2O + 4-Hydroxyphenylacetate  (cytosol)

Naphthalene degradation
1. alcohol:NAD+ oxidoreductase, EC 1.1.1.1
   NADH + H+ + 1-Naphthaldehyde → NAD + 1-Naphthalenemethanol  (cytosol)
2. alcohol:NAD+ oxidoreductase, EC 1.1.1.1
   NADH + H+ + 2-Naphthaldehyde → NAD + (2-Naphthyl)methanol  (cytosol)

Metabolism of xenobiotics by cytochrome P450
1. 1,2-Dihydronaphthalene-1,2-diol dehydrogenase, EC 1.3.1.20
   NADP + 1,2-Dihydronaphthalene-1,2-diol → NADPH + H+ + 1,2-Naphthalenediol  (cytosol)

adenosylcobalamin biosynthesis II (aerobic)
1. S-adenosyl-L-methionine:precorrin-1 C-methyltransferase, EC 2.1.1.107
   S-Adenosyl-homocysteine + H+ + Precorrin 2 → S-Adenosyl-L-methionine + Precorrin 1  (cytosol)
2. S-adenosyl-L-methionine:uroporphyrinogen-III C-methyltransferase, EC 2.1.1.107
   S-Adenosyl-homocysteine + H+ + Precorrin 1 → S-Adenosyl-L-methionine + UroporphyrinogenIII  (cytosol)

long-chain fatty acid activation
1. fatty-acid--CoA ligase (tetradecanoate), EC 6.2.1.3
   ATP + CoA + H+ + Myristic acid → PPi + AMP + Myristoyl-CoA  (cytosol)

Fatty Acid Degradation
1. primary_alcohol:NAD+ oxidoreductase, EC 1.1.1.1, 1.1.1.71
   NADH + H+ + RCHO → NAD + 1-Alcohol  (cytosol)

hydrogen oxidation II (aerobic, NAD)
1. Hydrogen:NAD+ oxidoreductase, EC 1.12.1.2
   NAD + H2 → NADH + H+  (cytosol)

N-Glycan biosynthesis
1. GDPmannose:dolichyl-phosphate O-beta-D-mannosyltransferase, EC 2.4.1.83
   GDP-mannose + Dolichyl phosphate ⇌ GDP + Dolichyl phosphate D-mannose  (cytosol)

Ether lipid metabolism
1. Acetyl-CoA:1-alkyl-sn-glycero-3-phosphate 2-O-acetyltransferase, EC 2.3.1.51
   Acyl-CoA + 1-Alkyl-sn-glycero-3-phosphate → CoA + 2-Acyl-1-alkyl-sn-glycero-3-phosphate  (cytosol)

Glycosphingolipid biosynthesis - ganglio series
1. N-Acetyl-D-galactosaminyl-(N-acetylneuraminyl)-D-galactosyl-D-, EC 3.2.1.52
   H2O + GM2 → N-Acetyl-D-chondrosamine + GM3  (cytosol)

Penicillin and cephalosporin biosynthesis
1. Penicillin hydrolase, EC 3.5.2.6
   H2O + Penam → H+ + Penicilloic acid  (cytosol)

hydrogen oxidation III (anaerobic, NADP)
1. hydrogen:NADP+ oxidoreductase, EC 1.12.1.2
   NADP + H2 → NADPH + H+  (cytosol)

UREA CYCLE
1. rxn07456, EC 6.3.5.5
   2 ATP + NH3 + H2CO3 → 2 ADP + Phosphate + H+ + Carbamoylphosphate  (cytosol)

vancomycin resistance I
1. D-Ala-D-Ala dipeptidase, EC 3.4.13.22, 3.4.17.14
   H2O + Ala-Ala ⇌ 2 D-Alanine  (cytosol)

Biosynthesis of unsaturated fatty acids
1. rxn07573, EC 1.1.1.-
   NADPH + H+ + 3-Oxostearoyl-CoA → NADP + 3-Hydroxystearoyl-CoA  (cytosol)

superpathway of cytosolic glycolysis (plants), pyruvate dehydrogenase and TCA cycle
1. 2-Oxogluterate dehydrogenase, EC 1.2.4.2, 1.8.1.4, 2.3.1.61
   NAD + CoA + 2-Oxoglutarate → NADH + CO2 + Succinyl-CoA  (cytosol)

superpathway of fatty acid biosynthesis II (plant)
1. enoyl-[acyl-carrier-protein] reductase (NADH) (n-C16:0), EC 1.3.1.9
   NADH + H+ + (2E)-Hexadecenoyl-[acp] → NAD + Palmitoyl-ACP  (cytosol)

palmitate biosynthesis I (animals and fungi)
1. enoyl-[acyl-carrier-protein] reductase (NADPH) (n-C16:0), EC 1.3.1.10
   NADPH + H+ + (2E)-Hexadecenoyl-[acp] → NADP + Palmitoyl-ACP  (cytosol)

superpathway of branched chain amino acid biosynthesis
1. ketol-acid reductoisomerase (2-Acetolactate), EC 1.1.1.86
   NADPH + H+ + 2-Aceto-2-hydroxybutanoate → NADP + 2,3-Dihydroxy-3-methylvalerate  (cytosol)

superpathway of methylglyoxal degradation
1. D-lactate dehydrogenase, EC 1.1.2.4
   D-Lactate + Ubiquinone-8 → Pyruvate + Ubiquinol-8  (cytosol)

superpathway of phospholipid biosynthesis I (bacteria)
1. stearoyl-glycerol-3-phosphate O-acyltransferase, EC 2.3.1.15
   Glycerol-3-phosphate + strcoa → CoA + 1-octadecanoyl-sn-glycerol 3-phosphate  (cytosol)

Arachidonic acid metabolism
1. (5-Glutamyl)-peptide:amino-acid 5-glutamyltransferase, EC 2.3.2.2
   Leukotriene C4 + Amino acid ⇌ LTD4 + 5-L-Glutamyl amino acid  (cytosol)

Drug metabolism - cytochrome P450
1. Monoethylglycinexylidide amidohydrolase, EC 3.1.1.1
   H2O + Monoethylglycinexylidide ⇌ H+ + 2,6-DMA + N-Ethylglycine  (cytosol)

Phosphonate and phosphinate metabolism
1. acetyl-CoA:demethylphosphinothricin N-acetyltransferase, EC 2.3.1.-, 2.3.1.183
   Acetyl-CoA + Demethylphosphinothricin ⇌ CoA + N-Adpt  (cytosol)

sulfide oxidation III (persulfide dioxygenase)
1. S-sulfanylglutathione:oxygen oxidoreductase, EC 1.13.11.18
   H2O + O2 + S-Sulfanylglutathione → GSH + Sulfite  (cytosol)

Chloroalkane and chloroalkene degradation
1. trans-3-Chloro-2-propene-1-ol:NAD+ oxidoreductase, EC 1.1.1.1
   NAD + trans-3-Chloro-2-propene-1-ol ⇌ NADH + H+ + 3-Chloroallyl aldehyde  (cytosol)
2. cis-3-Chloro-2-propene-1-ol:NAD+ oxidoreductase, EC 1.1.1.1
   NAD + cis-3-Chloro-2-propene-1-ol ⇌ NADH + H+ + cis-3-Chloroallyl aldehyde  (cytosol)

ketogluconate metabolism
1. 2-dehydro-L-idonate:NADP+ 5-oxidoreductase, EC 1.1.1.274
   NADP + L-Sorbosonate ⇌ NADPH + H+ + 2,5-diketo-D-gluconate  (cytosol)

Limonene and pinene degradation
1. 4-isopropenyl-7-methyloxepan-2-one lactonohydrolase, EC 3.1.1.83
   H2O + (4S,7R)-4-Isopropenyl-7-methyl-2-oxo-oxepanone → (3S)-6-Hydroxy-3-isopropenyl-heptanoate  (cytosol)

ATP biosynthesis
1. ATP synthase (four protons for one ATP) (periplasm), EC 3.6.3.14, 7.1.2.2
   ADP [cytosol] + Phosphate [cytosol] + 4 H+ [extracellularC] → H2O [cytosol] + ATP [cytosol] + 3 H+ [cytosol]

L-leucine degradation I
1. 4-Methyl-2-oxopentanoate:NAD+ oxidoreductase, EC 1.2.1.25
   ADP + Phosphate + Isovaleryl-CoA → ATP + CoA + Isovaleric acid  (cytosol)